Coumarine and phenylpropanoid biosynthesis (Lignin subunit in an organism or community that the file does not name
Subsystem of C4GEM_v3 (hageman/DigiGEM), a genome-scale metabolic model of an organism or community that the file does not name. It holds 6 reactions.

- NADPH + p-Coumaroyl-CoA -> 4-Hydroxycinnamyl aldehyde + CoA + NADP+ in the cytosol. 4-Hydroxycinnamyl aldehyde:NADP+ oxidoreductase (CoA-cinnamoylating) (EC 1.2.1.44), no gene assigned.
- Feruloyl-CoA + H+ + NADPH -> CoA + Coniferyl aldehyde + NADP+ in the cytosol. Coniferyl aldehyde:NADP+ oxidoreductase (CoA-cinnamoylating) (EC 1.2.1.44), no gene assigned.
- NADPH + Sinapoyl-CoA -> CoA + NADP+ + Sinapoyl aldehyde in the cytosol. 2-Aminomuconate aminohydrolase (EC 1.2.1.44), no gene assigned.
- 5-Hydroxyferulate + S-Adenosyl-L-methionine -> S-Adenosyl-L-homocysteine + Sinapate in the cytosol. S-Adenosyl-L-methionine:3,4-dihydroxy-trans-cinnamate 3-O-methyltransferase, no gene assigned.
- 4-Coumarate + Oxygen -> 3,4-Dihydroxy-trans-cinnamate + H2O in the cytosol. 4-Coumarate:oxygen oxidoreductase, no gene assigned.
- 3,4-Dihydroxy-trans-cinnamate + S-Adenosyl-L-methionine -> Ferulate + S-Adenosyl-L-homocysteine in the cytosol. S-Adenosyl-L-methionine:3,4-dihydroxy-trans-cinnamate 3-O-methyltransferase, no gene assigned.